One subsystem of ecModel_batch (SysBioChalmers/EnzymeConstrained_humanModels), a genome-scale metabolic model of Homo sapiens: 379 reactions and 369 genes (part 1 of 2).

- cocaine + H2O -> pmet_HMR_8643 in the cytosol. (arm), encoded by CES2 or CES1.
- pmet_HMR_8643 [cytosol] + 1.1958e-07 prot_O00748 [extracellular] -> benzoate [cytosol] + ecgonine-methyl ester [cytosol] + H+ [cytosol]. (No1), encoded by CES2.
- pmet_HMR_8643 [cytosol] + 4.2669e-07 prot_P23141 [extracellular] -> benzoate [cytosol] + ecgonine-methyl ester [cytosol] + H+ [cytosol]. (No2), encoded by CES1.
- cocaine [endoplasmic reticulum] + H2O [endoplasmic reticulum] + 1.1958e-07 prot_O00748 [extracellular] -> benzoate [endoplasmic reticulum] + ecgonine-methyl ester [endoplasmic reticulum] + H+ [endoplasmic reticulum]. (No1), encoded by CES2.
- hippurate + SAM -> pmet_HMR_9474 in the cytosol. (arm), encoded by COMT or LRRC51.
- 0.00028058 prot_P21964 [extracellular] + pmet_HMR_9474 [cytosol] -> H+ [cytosol] + O-methylhippurate [cytosol] + SAH [cytosol]. (No1), encoded by COMT.
- 0.00028058 prot_Q8WZ04 [extracellular] + pmet_HMR_9474 [cytosol] -> H+ [cytosol] + O-methylhippurate [cytosol] + SAH [cytosol]. (No2), encoded by LRRC51.
- gamma-glutamyl-beta-cyanoalanine + H2O -> pmet_HMR_9571 in the extracellular. (arm), encoded by GGT5 or GGT1 or GGT7.
- 2.4155e-07 prot_P36269 + pmet_HMR_9571 -> glutamate + H+ + L-3-cyanoalanine in the extracellular. (No1), encoded by GGT5.
- glutamate + 2 H+ + L-3-cyanoalanine -> pmet_HMR_9572 in the extracellular. (arm), encoded by GGT5 or GGT1 or GGT7.
- 2.4155e-07 prot_P36269 + pmet_HMR_9572 -> CO2 + gamma-glutamyl-3-aminopropiononitrile + H2O in the extracellular. (No1), encoded by GGT5.
- 2.4155e-07 prot_P19440 + pmet_HMR_9572 -> CO2 + gamma-glutamyl-3-aminopropiononitrile + H2O in the extracellular. (No2), encoded by GGT1.
- 2.4155e-07 prot_Q9UJ14 + pmet_HMR_9572 -> CO2 + gamma-glutamyl-3-aminopropiononitrile + H2O in the extracellular. (No3), encoded by GGT7.
- 2.4155e-07 prot_P19440 + pmet_HMR_9571 -> glutamate + H+ + L-3-cyanoalanine in the extracellular. (No2), encoded by GGT1.
- 2.4155e-07 prot_Q9UJ14 + pmet_HMR_9571 -> glutamate + H+ + L-3-cyanoalanine in the extracellular. (No3), encoded by GGT7.
- [phosphorylase A] + 4 H2O -> 2 [phosphorylase B] + 4 H+ + 4 Pi in the cytosol. HMR_9489 (EC 3.1.3.17), no gene assigned.
- 2 [phosphorylase B] + 4 ATP -> pmet_HMR_9488 in the cytosol. (arm), encoded by PHKA2 or CALM2 or PHKG2 or CALM3 or CALM1.
- pmet_HMR_9488 [cytosol] + 1.1455e-05 prot_P46019 [extracellular] -> [phosphorylase A] [cytosol] + 4 ADP [cytosol]. (No1), encoded by PHKA2.
- pmet_HMR_9488 [cytosol] + 1.1455e-05 prot_P0DP24 [extracellular] -> [phosphorylase A] [cytosol] + 4 ADP [cytosol]. (No2), encoded by CALM2.
- pmet_HMR_9488 [cytosol] + 1.1455e-05 prot_P15735 [extracellular] -> [phosphorylase A] [cytosol] + 4 ADP [cytosol]. (No3), encoded by PHKG2.
- pmet_HMR_9488 [cytosol] + 1.1455e-05 prot_P0DP25 [extracellular] -> [phosphorylase A] [cytosol] + 4 ADP [cytosol]. (No4), encoded by CALM3.
- pmet_HMR_9488 [cytosol] + 1.1455e-05 prot_P0DP23 [extracellular] -> [phosphorylase A] [cytosol] + 4 ADP [cytosol]. (No5), encoded by CALM1.
- [myosin light chain]-phosphate + H2O -> m00190c + H+ + Pi in the cytosol. HMR_9494 (EC 3.1.3.53), no gene assigned.
- m00190c + ATP -> pmet_HMR_9493 in the cytosol. (arm), encoded by MYLK or OBSL1.
- pmet_HMR_9493 [cytosol] + 5.3729e-05 prot_Q15746 [extracellular] -> [myosin light chain]-phosphate [cytosol] + ADP [cytosol]. (No1), encoded by MYLK.
- pmet_HMR_9493 [cytosol] + 5.3729e-05 prot_O75147 [extracellular] -> [myosin light chain]-phosphate [cytosol] + ADP [cytosol]. (No2), encoded by OBSL1.
- [pyruvate dehydrogenase (acetyl transferring)]-phosphate + H2O -> pmet_HMR_9516 in the cytosol. (arm), encoded by PDP1 or PDP2.
- pmet_HMR_9516 [cytosol] + 4.8309e-05 prot_Q9P0J1 [extracellular] -> [pyruvate dehydrogenase (acetyl transferring)] [cytosol] + Pi [cytosol]. (No1), encoded by PDP1.
- [pyruvate dehydrogenase (acetyl transferring)] + ATP -> pmet_HMR_9517 in the cytosol. (arm), encoded by PDK2 or PDK3 or PDK1.
- pmet_HMR_9517 [cytosol] + 8.8183e-05 prot_Q15119 [extracellular] -> [pyruvate dehydrogenase (acetyl transferring)]-phosphate [cytosol] + ADP [cytosol] + H+ [cytosol]. (No1), encoded by PDK2.
- pmet_HMR_9517 [cytosol] + 8.8183e-05 prot_Q15120 [extracellular] -> [pyruvate dehydrogenase (acetyl transferring)]-phosphate [cytosol] + ADP [cytosol] + H+ [cytosol]. (No2), encoded by PDK3.
- pmet_HMR_9517 [cytosol] + 8.8183e-05 prot_Q15118 [extracellular] -> [pyruvate dehydrogenase (acetyl transferring)]-phosphate [cytosol] + ADP [cytosol] + H+ [cytosol]. (No3), encoded by PDK1.
- pmet_HMR_9516 [cytosol] + 4.8309e-05 prot_Q9P2J9 [extracellular] -> [pyruvate dehydrogenase (acetyl transferring)] [cytosol] + Pi [cytosol]. (No2), encoded by PDP2.
- GTP [cytosol] + L-hydroxylysine [cytosol] + 0.00019984 prot_A2RU49 [extracellular] -> GDP [cytosol] + 5-Phosphonooxy-L-lysine [cytosol]. (No1), encoded by HYKK.
- H2O [cytosol] + 5-Phosphonooxy-L-lysine [cytosol] + 0.0086806 prot_Q8IUZ5 [extracellular] -> 2-aminoadipate 6-semialdehyde [cytosol] + H+ [cytosol] + NH3 [cytosol] + Pi [cytosol]. (No1), encoded by PHYKPL.
- GDP [cytosol] + 5-Phosphonooxy-L-lysine [cytosol] + 2.5253e-06 prot_A2RU49 [extracellular] -> GTP [cytosol] + L-hydroxylysine [cytosol]. (reversible) (No1), encoded by HYKK.
- [protein] + ATP -> pmet_HMR_9577 in the cytosol. (arm), encoded by (TGFBR1 and TGFBR2) or (IKBKB and CHUK) or (CSNK2A2 and CSNK2A1) or (CDK8 and CDK19) or (RAF1 and BRAF) or CAMKK1 or PRKAR2B or MAP3K14 or MAP3K9 or CDKL3 or MARK4 or CDKL5 or CAMK1G or CDK11A or DYRK4 or MAP4K3 or MAP4K5 or CLK1 or VRK2 or MAP2K3 or DAPK2 or TRIO or MAPK9 or EIF2AK2 or CDK14 or RIOK2 or CDK17 or WNK1 or HIPK2 or PKN2 or MAP2K4 or SLK or CDK13 or ROCK1 or MAST4 or MAPK6 or TESK2 or CSNK2A2 or MAP4K4 or RPS6KA2 or PRKACA or SPEG or MARK2 or STK10 or MAP3K13 or NUAK1 or MARK3 or MAP2K7 or ARAF or MKNK1 or MOK or STK17B or ULK2 or MAP3K4 or MAST2 or EIF2AK1 or NLK or AURKA or MAPKAPK5 or MAP3K20 or MAP3K1 or SRPK1 or CDC7 or MAST3 or MKNK2 or MAPK1 or CDKL1 or VRK1 or RPS6KA5 or STK4 or CSNK2A1 or RIOK3 or PIM2 or CDK16 or STK24 or MAPK3 or SGK3 or RIPK2 or STK3 or DMPK or VRK3 or AURKC or AKT2 or PRKD2 or MAST1 or CDK6 or PRKAG2 or LIMK1 or TESK1 or MAPK8 or BMPR1A or MAP3K8 or RPS6KB1 or PRKAR1A or HIPK3 or CAMKK2 or MAPK14 or STK38 or CILK1 or PRP4K or TTK or CERT1 or CLK4 or CSNK1A1 or PRKAR2A or NEK11 or MAPKAPK3 or ACVR2B or NEK4 or ACVR1 or STK16 or PASK or STK25 or PRKD3 or AAK1 or AKT3 or CDK18 or NEK2 or RPS6KA1 or STK11 or SGK1 or NEK6 or NEK9 or MASTL or ACVR2A or CIT or PKN1 or CDK2 or RIOK1 or GTF2F1 or STK35 or MAP2K2 or DYRK2 or PKMYT1 or EIF2AK4 or PRKCSH or PAK4 or MAP3K10 or LATS1 or PRKAB2 or PRKAA1 or DSTYK or DCLK1 or CSNK1G2 or CDK7 or IRAK2 or CAMK1 or ROCK2 or TAOK3 or SRPK2 or MAP3K7 or CDK4 or ACVR1B or NEK3 or RPS6KC1 or CDK9 or PIM1 or RIPK1 or NEK1 or MAP2K5 or CDK15 or BMP2K or MAP3K12 or TSSK4 or ULK3 or PDPK1 or MINK1 or CSNK1D or AKT1 or PLK4 or MAP3K6 or PRKACB or DYRK3 or CDC42BPA or CAMK2D or PLK2 or TLK2 or CASK or TAF1 or CAMK2G or PAK1 or ATM or CHEK1 or TAOK2 or LATS2 or CSNK1G3 or NEK7 or UHMK1 or CAMK4 or STK32B or PRKCA or LRRK1 or TNIK or CDK20 or BUB1B or SMG1 or DYRK1A or PINK1 or PSKH1 or KALRN or PKN3 or BRSK1 or TAOK1 or SIK3 or NEK8 or RPS6KA4 or MAPKAPK2 or HIPK1 or STK36 or NUAK2 or PRKCI or SNRK or PRKCD or STK17A or CDK5 or FASTK or MELK or STK32C or ILK or WEE1 or MAPK7 or PLK1 or CDK12 or DAPK3 or ULK4 or MAP4K2 or PBK or MLKL or MAP2K1 or CSNK1G1 or BUB1 or MAP3K2 or SIK2 or CDK1 or DCLK2 or PRKCE or EIF2AK3 or TP53RK or OXSR1 or MAP3K11 or PLK3 or BRSK2 or ATR or RPS6KB2 or CLK2 or ULK1 or RPS6KA3 or TSSK6 or ERN1 or GAK or AURKB or CLK3 or PAK2 or LIMK2 or CAMK1D or RIPK4 or TBK1 or CHEK2 or PRKX or IRAK1 or PRKD1 or CDK10 or MAPK11 or PRKG1 or BCR or MAPK12 or PRKAR1B or PIK3R4 or MAP3K5 or IRAK4 or PIM3 or TLK1 or STK39 or CDC42BPB or MAP3K3 or BMPR2 or WHR1 or CSNK2B or STK38L or CSNK1E or CDK11B or CDK3 or PRKDC or IKBKE.
- pmet_HMR_9577 [cytosol] + 2.8058e-05 prot_P36897 [extracellular] + 2.8058e-05 prot_P37173 [extracellular] -> ADP [cytosol] + phosphoprotein [cytosol]. (No1), encoded by TGFBR1 and TGFBR2.
- H2O + phosphoprotein -> pmet_HMR_9578 in the cytosol. (arm), encoded by (PPP3CA and PPP3R1) or (PPP2R1A and PPP2CA) or (PPP2CB and PPP2R1A and PPP2R2A) or PPP5C or PHLPP2 or CTDP1 or PPP2R3A or DUSP12 or PHLPP1 or SSH1 or PPM1F or CDKN3 or PPM1A or PPP3CB or DUSP3 or PTPMT1 or DUSP16 or EPM2A or DUSP22 or PPM1G or PPP6C or PPP1R3C or DUSP1 or PPP3CC or RPAP2 or STYXL1 or ILKAP or PPP2R1B or PPM1B or DUSP5 or DUSP6 or SSH2 or DUSP10 or DUSP11 or CTDSP1 or CTDSPL or DUSP15 or PPP4C or DUSP2 or DUSP23 or SSU72 or PPM1K or DUSP7 or PPM1M or UBLCP1 or DUSP18 or ENSG00000167393 or PPM1D or PPP1CA or SSH3 or CTDSP2 or PPP1R2 or DUSP8 or PPP1CC or DUSP28 or PPP1CB or PGAM5 or DUSP14.
- pmet_HMR_9578 [cytosol] + 1.634e-06 prot_P63098 [extracellular] + 1.634e-06 prot_Q08209 [extracellular] -> [protein] [cytosol] + H+ [cytosol] + Pi [cytosol]. (No1), encoded by PPP3CA and PPP3R1.
- pmet_HMR_9578 [cytosol] + 1.634e-06 prot_P30153 [extracellular] + 1.634e-06 prot_P67775 [extracellular] -> [protein] [cytosol] + H+ [cytosol] + Pi [cytosol]. (No2), encoded by PPP2R1A and PPP2CA.
- pmet_HMR_9578 [cytosol] + 1.634e-06 prot_P30153 [extracellular] + 1.634e-06 prot_P62714 [extracellular] + 1.634e-06 prot_P63151 [extracellular] -> [protein] [cytosol] + H+ [cytosol] + Pi [cytosol]. (No3), encoded by PPP2CB and PPP2R1A and PPP2R2A.
- pmet_HMR_9578 [cytosol] + 1.634e-06 prot_P53041 [extracellular] -> [protein] [cytosol] + H+ [cytosol] + Pi [cytosol]. (No4), encoded by PPP5C.
- pmet_HMR_9578 [cytosol] + 1.634e-06 prot_Q6ZVD8 [extracellular] -> [protein] [cytosol] + H+ [cytosol] + Pi [cytosol]. (No5), encoded by PHLPP2.
- pmet_HMR_9578 [cytosol] + 1.634e-06 prot_Q9Y5B0 [extracellular] -> [protein] [cytosol] + H+ [cytosol] + Pi [cytosol]. (No6), encoded by CTDP1.
- pmet_HMR_9578 [cytosol] + 2.8607e-07 prot_Q06190 [extracellular] -> [protein] [cytosol] + H+ [cytosol] + Pi [cytosol]. (No7), encoded by PPP2R3A.
- 1.0767e-06 prot_Q9UNI6 [extracellular] + pmet_HMR_9578 [cytosol] -> [protein] [cytosol] + H+ [cytosol] + Pi [cytosol]. (No8), encoded by DUSP12.
- pmet_HMR_9578 [cytosol] + 1.634e-06 prot_O60346 [extracellular] -> [protein] [cytosol] + H+ [cytosol] + Pi [cytosol]. (No9), encoded by PHLPP1.
- 1.0767e-06 prot_Q8WYL5 [extracellular] + pmet_HMR_9578 [cytosol] -> [protein] [cytosol] + H+ [cytosol] + Pi [cytosol]. (No10), encoded by SSH1.
- pmet_HMR_9578 [cytosol] + 1.634e-06 prot_P49593 [extracellular] -> [protein] [cytosol] + H+ [cytosol] + Pi [cytosol]. (No11), encoded by PPM1F.
- 1.0767e-06 prot_Q16667 [extracellular] + pmet_HMR_9578 [cytosol] -> [protein] [cytosol] + H+ [cytosol] + Pi [cytosol]. (No12), encoded by CDKN3.
- pmet_HMR_9578 [cytosol] + 1.634e-06 prot_P35813 [extracellular] -> [protein] [cytosol] + H+ [cytosol] + Pi [cytosol]. (No13), encoded by PPM1A.
- pmet_HMR_9578 [cytosol] + 1.634e-06 prot_P16298 [extracellular] -> [protein] [cytosol] + H+ [cytosol] + Pi [cytosol]. (No14), encoded by PPP3CB.
- 1.0767e-06 prot_P51452 [extracellular] + pmet_HMR_9578 [cytosol] -> [protein] [cytosol] + H+ [cytosol] + Pi [cytosol]. (No15), encoded by DUSP3.
- 1.0767e-06 prot_Q8WUK0 [extracellular] + pmet_HMR_9578 [cytosol] -> [protein] [cytosol] + H+ [cytosol] + Pi [cytosol]. (No16), encoded by PTPMT1.
- 1.0767e-06 prot_Q9BY84 [extracellular] + pmet_HMR_9578 [cytosol] -> [protein] [cytosol] + H+ [cytosol] + Pi [cytosol]. (No17), encoded by DUSP16.
- 2.8607e-07 prot_O95278 [extracellular] + pmet_HMR_9578 [cytosol] -> [protein] [cytosol] + H+ [cytosol] + Pi [cytosol]. (No18), encoded by EPM2A.
- 1.0767e-06 prot_Q9NRW4 [extracellular] + pmet_HMR_9578 [cytosol] -> [protein] [cytosol] + H+ [cytosol] + Pi [cytosol]. (No19), encoded by DUSP22.
- pmet_HMR_9578 [cytosol] + 1.634e-06 prot_O15355 [extracellular] -> [protein] [cytosol] + H+ [cytosol] + Pi [cytosol]. (No20), encoded by PPM1G.
- pmet_HMR_9578 [cytosol] + 1.634e-06 prot_O00743 [extracellular] -> [protein] [cytosol] + H+ [cytosol] + Pi [cytosol]. (No21), encoded by PPP6C.
- 2.8607e-07 prot_Q9UQK1 [extracellular] + pmet_HMR_9578 [cytosol] -> [protein] [cytosol] + H+ [cytosol] + Pi [cytosol]. (No22), encoded by PPP1R3C.
- 1.0767e-06 prot_P28562 [extracellular] + pmet_HMR_9578 [cytosol] -> [protein] [cytosol] + H+ [cytosol] + Pi [cytosol]. (No23), encoded by DUSP1.
- pmet_HMR_9578 [cytosol] + 1.634e-06 prot_P48454 [extracellular] -> [protein] [cytosol] + H+ [cytosol] + Pi [cytosol]. (No24), encoded by PPP3CC.
- pmet_HMR_9578 [cytosol] + 1.634e-06 prot_Q8IXW5 [extracellular] -> [protein] [cytosol] + H+ [cytosol] + Pi [cytosol]. (No25), encoded by RPAP2.
- 2.8607e-07 prot_Q9Y6J8 [extracellular] + pmet_HMR_9578 [cytosol] -> [protein] [cytosol] + H+ [cytosol] + Pi [cytosol]. (No26), encoded by STYXL1.
- pmet_HMR_9578 [cytosol] + 1.634e-06 prot_Q9H0C8 [extracellular] -> [protein] [cytosol] + H+ [cytosol] + Pi [cytosol]. (No27), encoded by ILKAP.
- pmet_HMR_9578 [cytosol] + 2.8607e-07 prot_P30154 [extracellular] -> [protein] [cytosol] + H+ [cytosol] + Pi [cytosol]. (No28), encoded by PPP2R1B.
- pmet_HMR_9578 [cytosol] + 1.634e-06 prot_O75688 [extracellular] -> [protein] [cytosol] + H+ [cytosol] + Pi [cytosol]. (No29), encoded by PPM1B.
- 1.0767e-06 prot_Q16690 [extracellular] + pmet_HMR_9578 [cytosol] -> [protein] [cytosol] + H+ [cytosol] + Pi [cytosol]. (No30), encoded by DUSP5.
- 1.0767e-06 prot_Q16828 [extracellular] + pmet_HMR_9578 [cytosol] -> [protein] [cytosol] + H+ [cytosol] + Pi [cytosol]. (No31), encoded by DUSP6.
- 1.0767e-06 prot_Q76I76 [extracellular] + pmet_HMR_9578 [cytosol] -> [protein] [cytosol] + H+ [cytosol] + Pi [cytosol]. (No32), encoded by SSH2.
- 1.0767e-06 prot_Q9Y6W6 [extracellular] + pmet_HMR_9578 [cytosol] -> [protein] [cytosol] + H+ [cytosol] + Pi [cytosol]. (No33), encoded by DUSP10.
- 2.8607e-07 prot_O75319 [extracellular] + pmet_HMR_9578 [cytosol] -> [protein] [cytosol] + H+ [cytosol] + Pi [cytosol]. (No34), encoded by DUSP11.
- pmet_HMR_9578 [cytosol] + 1.634e-06 prot_Q9GZU7 [extracellular] -> [protein] [cytosol] + H+ [cytosol] + Pi [cytosol]. (No35), encoded by CTDSP1.
- pmet_HMR_9578 [cytosol] + 1.634e-06 prot_O15194 [extracellular] -> [protein] [cytosol] + H+ [cytosol] + Pi [cytosol]. (No36), encoded by CTDSPL.
- 1.0767e-06 prot_Q9H1R2 [extracellular] + pmet_HMR_9578 [cytosol] -> [protein] [cytosol] + H+ [cytosol] + Pi [cytosol]. (No37), encoded by DUSP15.
- pmet_HMR_9578 [cytosol] + 1.634e-06 prot_P60510 [extracellular] -> [protein] [cytosol] + H+ [cytosol] + Pi [cytosol]. (No38), encoded by PPP4C.
- 1.0767e-06 prot_Q05923 [extracellular] + pmet_HMR_9578 [cytosol] -> [protein] [cytosol] + H+ [cytosol] + Pi [cytosol]. (No39), encoded by DUSP2.
- 1.0767e-06 prot_Q9BVJ7 [extracellular] + pmet_HMR_9578 [cytosol] -> [protein] [cytosol] + H+ [cytosol] + Pi [cytosol]. (No40), encoded by DUSP23.
- pmet_HMR_9578 [cytosol] + 1.634e-06 prot_Q9NP77 [extracellular] -> [protein] [cytosol] + H+ [cytosol] + Pi [cytosol]. (No41), encoded by SSU72.
- pmet_HMR_9578 [cytosol] + 1.634e-06 prot_Q8N3J5 [extracellular] -> [protein] [cytosol] + H+ [cytosol] + Pi [cytosol]. (No42), encoded by PPM1K.
- 1.0767e-06 prot_Q16829 [extracellular] + pmet_HMR_9578 [cytosol] -> [protein] [cytosol] + H+ [cytosol] + Pi [cytosol]. (No43), encoded by DUSP7.
- pmet_HMR_9578 [cytosol] + 1.634e-06 prot_Q96MI6 [extracellular] -> [protein] [cytosol] + H+ [cytosol] + Pi [cytosol]. (No44), encoded by PPM1M.
- pmet_HMR_9578 [cytosol] + 1.634e-06 prot_Q8WVY7 [extracellular] -> [protein] [cytosol] + H+ [cytosol] + Pi [cytosol]. (No45), encoded by UBLCP1.
- 1.0767e-06 prot_Q8NEJ0 [extracellular] + pmet_HMR_9578 [cytosol] -> [protein] [cytosol] + H+ [cytosol] + Pi [cytosol]. (No46), encoded by DUSP18.
- pmet_HMR_9578 [cytosol] + 2.8607e-07 prot_Q9Y5P8 [extracellular] -> [protein] [cytosol] + H+ [cytosol] + Pi [cytosol]. (No47), encoded by ENSG00000167393.
- pmet_HMR_9578 [cytosol] + 1.634e-06 prot_O15297 [extracellular] -> [protein] [cytosol] + H+ [cytosol] + Pi [cytosol]. (No48), encoded by PPM1D.
- pmet_HMR_9578 [cytosol] + 1.634e-06 prot_P62136 [extracellular] -> [protein] [cytosol] + H+ [cytosol] + Pi [cytosol]. (No49), encoded by PPP1CA.
- 1.0767e-06 prot_Q8TE77 [extracellular] + pmet_HMR_9578 [cytosol] -> [protein] [cytosol] + H+ [cytosol] + Pi [cytosol]. (No50), encoded by SSH3.
- pmet_HMR_9577 [cytosol] + 2.8058e-05 prot_O14920 [extracellular] + 2.8058e-05 prot_O15111 [extracellular] -> ADP [cytosol] + phosphoprotein [cytosol]. (No2), encoded by IKBKB and CHUK.
- pmet_HMR_9577 [cytosol] + 1.7361 prot_P19784 [extracellular] + 1.7361 prot_P68400 [extracellular] -> ADP [cytosol] + phosphoprotein [cytosol]. (No3), encoded by CSNK2A2 and CSNK2A1.
- pmet_HMR_9577 [cytosol] + 0.00099206 prot_P49336 [extracellular] + 0.00099206 prot_Q9BWU1 [extracellular] -> ADP [cytosol] + phosphoprotein [cytosol]. (No4), encoded by CDK8 and CDK19.
- pmet_HMR_9577 [cytosol] + 1.7361 prot_P04049 [extracellular] + 1.7361 prot_P15056 [extracellular] -> ADP [cytosol] + phosphoprotein [cytosol]. (No5), encoded by RAF1 and BRAF.
- pmet_HMR_9577 [cytosol] + 2.8058e-05 prot_Q8N5S9 [extracellular] -> ADP [cytosol] + phosphoprotein [cytosol]. (No6), encoded by CAMKK1.
- pmet_HMR_9577 [cytosol] + 2.1368e-06 prot_P31323 [extracellular] -> ADP [cytosol] + phosphoprotein [cytosol]. (No7), encoded by PRKAR2B.
- pmet_HMR_9577 [cytosol] + 0.0010684 prot_Q99558 [extracellular] -> ADP [cytosol] + phosphoprotein [cytosol]. (No8), encoded by MAP3K14.
- pmet_HMR_9577 [cytosol] + 0.0010684 prot_P80192 [extracellular] -> ADP [cytosol] + phosphoprotein [cytosol]. (No9), encoded by MAP3K9.
- pmet_HMR_9577 [cytosol] + 0.00099206 prot_Q8IVW4 [extracellular] -> ADP [cytosol] + phosphoprotein [cytosol]. (No10), encoded by CDKL3.
- pmet_HMR_9577 [cytosol] + 1.7361 prot_Q96L34 [extracellular] -> ADP [cytosol] + phosphoprotein [cytosol]. (No11), encoded by MARK4.
- pmet_HMR_9577 [cytosol] + 0.00099206 prot_O76039 [extracellular] -> ADP [cytosol] + phosphoprotein [cytosol]. (No12), encoded by CDKL5.
- pmet_HMR_9577 [cytosol] + 2.8058e-05 prot_Q96NX5 [extracellular] -> ADP [cytosol] + phosphoprotein [cytosol]. (No13), encoded by CAMK1G.
- pmet_HMR_9577 [cytosol] + 0.00099206 prot_Q9UQ88 [extracellular] -> ADP [cytosol] + phosphoprotein [cytosol]. (No14), encoded by CDK11A.
- 5.291e-05 prot_Q9NR20 [extracellular] + pmet_HMR_9577 [cytosol] -> ADP [cytosol] + phosphoprotein [cytosol]. (No15), encoded by DYRK4.
- pmet_HMR_9577 [cytosol] + 1.7361 prot_Q8IVH8 [extracellular] -> ADP [cytosol] + phosphoprotein [cytosol]. (No16), encoded by MAP4K3.
- pmet_HMR_9577 [cytosol] + 1.7361 prot_Q9Y4K4 [extracellular] -> ADP [cytosol] + phosphoprotein [cytosol]. (No17), encoded by MAP4K5.
- 5.291e-05 prot_P49759 [extracellular] + pmet_HMR_9577 [cytosol] -> ADP [cytosol] + phosphoprotein [cytosol]. (No18), encoded by CLK1.
- pmet_HMR_9577 [cytosol] + 1.7361 prot_Q86Y07 [extracellular] -> ADP [cytosol] + phosphoprotein [cytosol]. (No19), encoded by VRK2.
- 0.003268 prot_P46734 [extracellular] + pmet_HMR_9577 [cytosol] -> ADP [cytosol] + phosphoprotein [cytosol]. (No20), encoded by MAP2K3.
- pmet_HMR_9577 [cytosol] + 1.7361 prot_Q9UIK4 [extracellular] -> ADP [cytosol] + phosphoprotein [cytosol]. (No21), encoded by DAPK2.
- pmet_HMR_9577 [cytosol] + 1.7361 prot_O75962 [extracellular] -> ADP [cytosol] + phosphoprotein [cytosol]. (No22), encoded by TRIO.
- pmet_HMR_9577 [cytosol] + 0.00028345 prot_P45984 [extracellular] -> ADP [cytosol] + phosphoprotein [cytosol]. (No23), encoded by MAPK9.
- pmet_HMR_9577 [cytosol] + 5.0505e-06 prot_P19525 [extracellular] -> ADP [cytosol] + phosphoprotein [cytosol]. (No24), encoded by EIF2AK2.
- pmet_HMR_9577 [cytosol] + 0.00099206 prot_O94921 [extracellular] -> ADP [cytosol] + phosphoprotein [cytosol]. (No25), encoded by CDK14.
- pmet_HMR_9577 [cytosol] + 1.7361 prot_Q9BVS4 [extracellular] -> ADP [cytosol] + phosphoprotein [cytosol]. (No26), encoded by RIOK2.
- pmet_HMR_9577 [cytosol] + 0.00099206 prot_Q00537 [extracellular] -> ADP [cytosol] + phosphoprotein [cytosol]. (No27), encoded by CDK17.
- pmet_HMR_9577 [cytosol] + 1.7361 prot_Q9H4A3 [extracellular] -> ADP [cytosol] + phosphoprotein [cytosol]. (No28), encoded by WNK1.
- pmet_HMR_9577 [cytosol] + 1.7361 prot_Q9H2X6 [extracellular] -> ADP [cytosol] + phosphoprotein [cytosol]. (No29), encoded by HIPK2.
- pmet_HMR_9577 [cytosol] + 2.8058e-05 prot_Q16513 [extracellular] -> ADP [cytosol] + phosphoprotein [cytosol]. (No30), encoded by PKN2.
- 0.003268 prot_P45985 [extracellular] + pmet_HMR_9577 [cytosol] -> ADP [cytosol] + phosphoprotein [cytosol]. (No31), encoded by MAP2K4.
- pmet_HMR_9577 [cytosol] + 1.7361 prot_Q9H2G2 [extracellular] -> ADP [cytosol] + phosphoprotein [cytosol]. (No32), encoded by SLK.
- pmet_HMR_9577 [cytosol] + 0.00099206 prot_Q14004 [extracellular] -> ADP [cytosol] + phosphoprotein [cytosol]. (No33), encoded by CDK13.
- pmet_HMR_9577 [cytosol] + 1.7361 prot_Q13464 [extracellular] -> ADP [cytosol] + phosphoprotein [cytosol]. (No34), encoded by ROCK1.
- pmet_HMR_9577 [cytosol] + 1.7361 prot_O15021 [extracellular] -> ADP [cytosol] + phosphoprotein [cytosol]. (No35), encoded by MAST4.
- pmet_HMR_9577 [cytosol] + 0.00028345 prot_Q16659 [extracellular] -> ADP [cytosol] + phosphoprotein [cytosol]. (No36), encoded by MAPK6.
- 5.291e-05 prot_Q96S53 [extracellular] + pmet_HMR_9577 [cytosol] -> ADP [cytosol] + phosphoprotein [cytosol]. (No37), encoded by TESK2.
- pmet_HMR_9577 [cytosol] + 1.7361 prot_P19784 [extracellular] -> ADP [cytosol] + phosphoprotein [cytosol]. (No38), encoded by CSNK2A2.
- pmet_HMR_9577 [cytosol] + 1.7361 prot_O95819 [extracellular] -> ADP [cytosol] + phosphoprotein [cytosol]. (No39), encoded by MAP4K4.
- pmet_HMR_9577 [cytosol] + 1.7361 prot_Q15349 [extracellular] -> ADP [cytosol] + phosphoprotein [cytosol]. (No40), encoded by RPS6KA2.
- pmet_HMR_9577 [cytosol] + 1.4172e-05 prot_P17612 [extracellular] -> ADP [cytosol] + phosphoprotein [cytosol]. (No41), encoded by PRKACA.
- pmet_HMR_9577 [cytosol] + 1.7361 prot_Q15772 [extracellular] -> ADP [cytosol] + phosphoprotein [cytosol]. (No42), encoded by SPEG.
- pmet_HMR_9577 [cytosol] + 1.7361 prot_Q7KZI7 [extracellular] -> ADP [cytosol] + phosphoprotein [cytosol]. (No43), encoded by MARK2.
- pmet_HMR_9577 [cytosol] + 1.7361 prot_O94804 [extracellular] -> ADP [cytosol] + phosphoprotein [cytosol]. (No44), encoded by STK10.
- pmet_HMR_9577 [cytosol] + 0.0010684 prot_O43283 [extracellular] -> ADP [cytosol] + phosphoprotein [cytosol]. (No45), encoded by MAP3K13.
- pmet_HMR_9577 [cytosol] + 1.7361 prot_O60285 [extracellular] -> ADP [cytosol] + phosphoprotein [cytosol]. (No46), encoded by NUAK1.
- pmet_HMR_9577 [cytosol] + 1.7361 prot_P27448 [extracellular] -> ADP [cytosol] + phosphoprotein [cytosol]. (No47), encoded by MARK3.
- 0.003268 prot_O14733 [extracellular] + pmet_HMR_9577 [cytosol] -> ADP [cytosol] + phosphoprotein [cytosol]. (No48), encoded by MAP2K7.
- pmet_HMR_9577 [cytosol] + 1.7361 prot_P10398 [extracellular] -> ADP [cytosol] + phosphoprotein [cytosol]. (No49), encoded by ARAF.
- pmet_HMR_9577 [cytosol] + 1.7361 prot_Q9BUB5 [extracellular] -> ADP [cytosol] + phosphoprotein [cytosol]. (No50), encoded by MKNK1.
- pmet_HMR_9577 [cytosol] + 0.00099206 prot_Q9UQ07 [extracellular] -> ADP [cytosol] + phosphoprotein [cytosol]. (No51), encoded by MOK.
- pmet_HMR_9577 [cytosol] + 1.7361 prot_O94768 [extracellular] -> ADP [cytosol] + phosphoprotein [cytosol]. (No52), encoded by STK17B.
- pmet_HMR_9577 [cytosol] + 1.7361 prot_Q8IYT8 [extracellular] -> ADP [cytosol] + phosphoprotein [cytosol]. (No53), encoded by ULK2.
- pmet_HMR_9577 [cytosol] + 0.0010684 prot_Q9Y6R4 [extracellular] -> ADP [cytosol] + phosphoprotein [cytosol]. (No54), encoded by MAP3K4.
- pmet_HMR_9577 [cytosol] + 1.7361 prot_Q6P0Q8 [extracellular] -> ADP [cytosol] + phosphoprotein [cytosol]. (No55), encoded by MAST2.
- pmet_HMR_9577 [cytosol] + 1.7361 prot_Q9BQI3 [extracellular] -> ADP [cytosol] + phosphoprotein [cytosol]. (No56), encoded by EIF2AK1.
- pmet_HMR_9577 [cytosol] + 0.00028345 prot_Q9UBE8 [extracellular] -> ADP [cytosol] + phosphoprotein [cytosol]. (No57), encoded by NLK.
- pmet_HMR_9577 [cytosol] + 1.7361 prot_O14965 [extracellular] -> ADP [cytosol] + phosphoprotein [cytosol]. (No58), encoded by AURKA.
- pmet_HMR_9577 [cytosol] + 1.7361 prot_Q8IW41 [extracellular] -> ADP [cytosol] + phosphoprotein [cytosol]. (No59), encoded by MAPKAPK5.
- pmet_HMR_9577 [cytosol] + 0.0010684 prot_Q9NYL2 [extracellular] -> ADP [cytosol] + phosphoprotein [cytosol]. (No60), encoded by MAP3K20.
- pmet_HMR_9577 [cytosol] + 0.0010684 prot_Q13233 [extracellular] -> ADP [cytosol] + phosphoprotein [cytosol]. (No61), encoded by MAP3K1.
- pmet_HMR_9577 [cytosol] + 1.7361 prot_Q96SB4 [extracellular] -> ADP [cytosol] + phosphoprotein [cytosol]. (No62), encoded by SRPK1.
- pmet_HMR_9577 [cytosol] + 1.7361 prot_O00311 [extracellular] -> ADP [cytosol] + phosphoprotein [cytosol]. (No63), encoded by CDC7.
- pmet_HMR_9577 [cytosol] + 1.7361 prot_O60307 [extracellular] -> ADP [cytosol] + phosphoprotein [cytosol]. (No64), encoded by MAST3.
- pmet_HMR_9577 [cytosol] + 1.7361 prot_Q9HBH9 [extracellular] -> ADP [cytosol] + phosphoprotein [cytosol]. (No65), encoded by MKNK2.
- pmet_HMR_9577 [cytosol] + 0.00028345 prot_P28482 [extracellular] -> ADP [cytosol] + phosphoprotein [cytosol]. (No66), encoded by MAPK1.
- pmet_HMR_9577 [cytosol] + 0.00099206 prot_Q00532 [extracellular] -> ADP [cytosol] + phosphoprotein [cytosol]. (No67), encoded by CDKL1.
- pmet_HMR_9577 [cytosol] + 1.7361 prot_Q99986 [extracellular] -> ADP [cytosol] + phosphoprotein [cytosol]. (No68), encoded by VRK1.
- pmet_HMR_9577 [cytosol] + 1.7361 prot_O75582 [extracellular] -> ADP [cytosol] + phosphoprotein [cytosol]. (No69), encoded by RPS6KA5.
- pmet_HMR_9577 [cytosol] + 1.7361 prot_Q13043 [extracellular] -> ADP [cytosol] + phosphoprotein [cytosol]. (No70), encoded by STK4.
- pmet_HMR_9577 [cytosol] + 1.7361 prot_P68400 [extracellular] -> ADP [cytosol] + phosphoprotein [cytosol]. (No71), encoded by CSNK2A1.
- pmet_HMR_9577 [cytosol] + 1.7361 prot_O14730 [extracellular] -> ADP [cytosol] + phosphoprotein [cytosol]. (No72), encoded by RIOK3.
- pmet_HMR_9577 [cytosol] + 1.7361 prot_Q9P1W9 [extracellular] -> ADP [cytosol] + phosphoprotein [cytosol]. (No73), encoded by PIM2.
- pmet_HMR_9577 [cytosol] + 0.00099206 prot_Q00536 [extracellular] -> ADP [cytosol] + phosphoprotein [cytosol]. (No74), encoded by CDK16.
- pmet_HMR_9577 [cytosol] + 1.7361 prot_Q9Y6E0 [extracellular] -> ADP [cytosol] + phosphoprotein [cytosol]. (No75), encoded by STK24.
- pmet_HMR_9577 [cytosol] + 0.00028345 prot_P27361 [extracellular] -> ADP [cytosol] + phosphoprotein [cytosol]. (No76), encoded by MAPK3.
- pmet_HMR_9577 [cytosol] + 1.7361 prot_Q96BR1 [extracellular] -> ADP [cytosol] + phosphoprotein [cytosol]. (No77), encoded by SGK3.
- pmet_HMR_9577 [cytosol] + 5.0505e-06 prot_O43353 [extracellular] -> ADP [cytosol] + phosphoprotein [cytosol]. (No78), encoded by RIPK2.
- pmet_HMR_9577 [cytosol] + 1.7361 prot_Q13188 [extracellular] -> ADP [cytosol] + phosphoprotein [cytosol]. (No79), encoded by STK3.
- pmet_HMR_9577 [cytosol] + 1.7361 prot_Q09013 [extracellular] -> ADP [cytosol] + phosphoprotein [cytosol]. (No80), encoded by DMPK.
- pmet_HMR_9577 [cytosol] + 2.1368e-06 prot_Q8IV63 [extracellular] -> ADP [cytosol] + phosphoprotein [cytosol]. (No81), encoded by VRK3.
- pmet_HMR_9577 [cytosol] + 1.7361 prot_Q9UQB9 [extracellular] -> ADP [cytosol] + phosphoprotein [cytosol]. (No82), encoded by AURKC.
- pmet_HMR_9577 [cytosol] + 1.7361 prot_P31751 [extracellular] -> ADP [cytosol] + phosphoprotein [cytosol]. (No83), encoded by AKT2.
- pmet_HMR_9577 [cytosol] + 2.8058e-05 prot_Q9BZL6 [extracellular] -> ADP [cytosol] + phosphoprotein [cytosol]. (No84), encoded by PRKD2.
- pmet_HMR_9577 [cytosol] + 1.7361 prot_Q9Y2H9 [extracellular] -> ADP [cytosol] + phosphoprotein [cytosol]. (No85), encoded by MAST1.
- pmet_HMR_9577 [cytosol] + 0.00099206 prot_Q00534 [extracellular] -> ADP [cytosol] + phosphoprotein [cytosol]. (No86), encoded by CDK6.

Subsystem: Isolated